Rectum.out.p_ctg.gfa.seq.fa.len.linear.fa.bin.313 (ParkinsonLab/ChickenGIT_modeling): L-tyrosine degradation IV (to 4-methylphenol)
Organism: an organism or community that the file does not name
3 reactions and 2 genes.

1. L-Tryptophan:2-oxoglutarate aminotransferase (rxn00483_c0), EC 2.6.1.1, 2.6.1.57, 2.6.1.27
   2-Oxoglutarate + L-Tryptophan <-> L-Glutamate + Indolepyruvate  (cytosol)
   Genes: Rectum_out_p_ctg_gfa_seq_fa_len_linear_f_254563_255711

2. 5-Hydroxy-L-tryptophan:2-oxoglutarate aminotransferase (rxn01947_c0), EC 2.6.1.1, 2.6.1.57, 2.6.1.27
   2-Oxoglutarate + 5-Hydroxy-L-tryptophan <-> L-Glutamate + 5-Hydroxyindolepyruvate  (cytosol)
   Genes: Rectum_out_p_ctg_gfa_seq_fa_len_linear_f_254563_255711

3. 4-hydroxyphenylacetate carboxy-lyase (rxn05061_c0), EC 4.1.1.83
   H+ + 4-Hydroxyphenylacetate -> CO2 + p-Cresol  (cytosol)
   Genes: Rectum_out_p_ctg_gfa_seq_fa_len_linear_f_646825_649191